Path2Models BMID000000140628: Benzoate degradation
Organism: Burkholderia pseudomallei (strain 1106a)
24 reactions and 75 genes.
The model assigns no subsystems; reactions are grouped by the KEGG pathway of their KEGG reaction, so a group may be only a fragment of its pathway. Arrows are two-way because the pipeline did not curate directions.

reaction | equation | compartment | EC | gene rule | PMID
MNXR341_i: Acetyl-CoA:acetyl-CoA C-acetyltransferase | CoA + acetoacetyl-CoA(4-) ⇌ 2 acetyl-CoA(4-) | intracellular | 2.3.1.16, 2.3.1.9 | BURPS1106A_0072 or BURPS1106A_0417 or BURPS1106A_2197 or BURPS1106A_2202 or BURPS1106A_2331 | -
MNXR16213_i: R05586 | CoA + 3-oxopimeloyl-CoA(5-) ⇌ acetyl-CoA(4-) + glutaryl-CoA(5-) | intracellular | 2.3.1.- | BURPS1106A_2324 or BURPS1106A_3574 or BURPS1106A_A0578 | -
MNXR209_i: Succinyl-CoA:acetyl-CoA C-acyltransferase | CoA + 3-oxoadipyl-CoA(5-) ⇌ acetyl-CoA(4-) + succinyl-CoA(5-) | intracellular | 2.3.1.-, 2.3.1.16, 2.3.1.174 | BURPS1106A_0697 | -
MNXR353_i: acetaldehyde:NAD+ oxidoreductase (CoA-acetylating) | H(+) + NADH(2-) + acetyl-CoA(4-) ⇌ CoA + acetaldehyde + NAD(+) | intracellular | 1.2.1.10 | BURPS1106A_A2455 or MetaCyc_GHVF_4128_MONOMER or MetaCyc_GHVF_4553_MONOMER or MetaCyc_GHVF_1082_MONOMER or MetaCyc_GHVF_2184_MONOMER or MetaCyc_GHVF_6537_MONOMER or MetaCyc_GHVF_4008_MONOMER | -
MNXR2997_i: 4-hydroxy-2-oxopentanoate pyruvate-lyase (acetaldehyde-forming) | pyruvate + acetaldehyde ⇌ 4-hydroxy-2-oxopentanoate | intracellular | 4.1.3.39 | BURPS1106A_A2454 or MetaCyc_GHVF_6536_MONOMER | -
MNXR3976_i: R02601 | H2O + 2-Hydroxy-2,4-pentadienoate ⇌ 4-hydroxy-2-oxopentanoate | intracellular | 4.2.1.-, 4.2.1.80 | MetaCyc_GHVF_5027_MONOMER | -
MNXR7517_i: benzene,NADH:oxygene 1,2-oxidoreductase | H(+) + NADH(2-) + benzene + dioxygen ⇌ cis-1,2-dihydrobenzene-1,2-diol + NAD(+) | intracellular | 1.14.12.3 | BURPS1106A_A1232 or BURPS1106A_A1244 or BURPS1106A_A2560 or BURPS1106A_A2561 | -
MNXR989_i: (1R,6S)-1,6-dihydroxycyclohexa-2,4-diene-1-carboxylate:NAD+ oxidoreductase (decarboxylating) | NADH(2-) + CO(2) + catechol ⇌ (1R,6S)-1,6-dihydroxycyclohexa-2,4-diene-1-carboxylate + NAD(+) | intracellular | 1.3.1.25 | BURPS1106A_A2584 or MetaCyc_GHVF_6666_MONOMER | -
MNXR986_i: R05621 | H(+) + NADH(2-) + benzoate + dioxygen ⇌ (1R,6S)-1,6-dihydroxycyclohexa-2,4-diene-1-carboxylate + NAD(+) | intracellular | 1.14.12.10 | BURPS1106A_A2581 or BURPS1106A_A2582 or BURPS1106A_A2583 or MetaCyc_GHVF_6663_MONOMER or MetaCyc_GHVF_6664_MONOMER or MetaCyc_GHVF_6665_MONOMER | -
MNXR16233_i: R05622 | H(+) + benzoate + dioxygen + NADPH ⇌ (1R,6S)-1,6-dihydroxycyclohexa-2,4-diene-1-carboxylate + NADP(+) | intracellular | 1.14.12.10 | BURPS1106A_A2581 or BURPS1106A_A2582 or BURPS1106A_A2583 | -
MNXR230_i: 4-hydroxybenzoate,NADPH:oxygen oxidoreductase (3-hydroxylating) | H2O + 3,4-dihydroxybenzoate + NADP(+) ⇌ H(+) + 4-hydroxybenzoate + dioxygen + NADPH | intracellular | 1.14.13.2, 1.14.13.33 | BURPS1106A_A0053 or MetaCyc_GHVF_4138_MONOMER | -
MNXR14769_i: 4-hydroxybenzoate,NADH:oxygen oxidoreductase (3-hydroxylating) | H2O + 3,4-dihydroxybenzoate + NAD(+) ⇌ H(+) + NADH(2-) + 4-hydroxybenzoate + dioxygen | intracellular | 1.14.13.33 | BURPS1106A_A0053 | -
MNXR4119_i: Protocatechuate:oxygen 3,4-oxidoreductase (decyclizing) | 2 H(+) + 3-carboxy-cis,cis-muconate(3-) ⇌ 3,4-dihydroxybenzoate + dioxygen | intracellular | 1.13.11.3 | BURPS1106A_A1760 or BURPS1106A_A1761 or MetaCyc_GHVF_5843_MONOMER or MetaCyc_GHVF_5844_MONOMER | -
MNXR1048_i: Catechol:oxygen 1,2-oxidoreductase(decyclizing) | 2 H(+) + cis,cis-muconate ⇌ catechol + dioxygen | intracellular | 1.13.11.1 | BURPS1106A_A2567 or MetaCyc_GHVF_6649_MONOMER | -
MNXR5688_i: (S)-3-Hydroxybutanoyl-CoA:NADP+ oxidoreductase | H(+) + acetoacetyl-CoA(4-) + NADPH ⇌ (S)-3-hydroxybutanoyl-CoA(4-) + NADP(+) | intracellular | 1.1.1.157, 1.1.1.35 | BURPS1106A_A0762 or BURPS1106A_0073 or BURPS1106A_0696 or BURPS1106A_2333 | -
MNXR1863_i: (S)-3-Hydroxybutanoyl-CoA hydro-lyase | H2O + crotonoyl-CoA(4-) ⇌ (S)-3-hydroxybutanoyl-CoA(4-) | intracellular | 4.2.1.-, 4.2.1.116, 4.2.1.17, 4.2.1.55 | BURPS1106A_0073 or BURPS1106A_0439 or BURPS1106A_3571 or MetaCyc_GHVF_4917_MONOMER or MetaCyc_GHVF_5044_MONOMER or MetaCyc_GHVF_6737_MONOMER or MetaCyc_GHVF_6858_MONOMER or MetaCyc_GHVF_469_MONOMER or MetaCyc_GHVF_2333_MONOMER | -
MNXR184_i: Succinyl-CoA:3-oxoadipate CoA-transferase | 3-oxoadipate + succinyl-CoA(5-) ⇌ 3-oxoadipyl-CoA(5-) + succinate(2-) | intracellular | 2.8.3.6 | BURPS1106A_A0054 or BURPS1106A_A0055 | -
MNXR3655_i: 2-Carboxy-2,5-dihydro-5-oxofuran-2-acetate lyase (decyclizing) | H(+) + 3-carboxy-cis,cis-muconate(3-) ⇌ 2-(carboxylatomethyl)-5-oxo-2,5-dihydro-2-furoate(2-) | intracellular | 5.5.1.2 | BURPS1106A_A0056 or MetaCyc_GHVF_4141_MONOMER | -
MNXR228_i: 4-Carboxymuconolactone carboxy-lyase | H(+) + 2-(carboxylatomethyl)-5-oxo-2,5-dihydro-2-furoate(2-) ⇌ CO(2) + 5-oxo-4,5-dihydro-2-furylacetate | intracellular | 4.1.1.44 | BURPS1106A_2257 or BURPS1106A_A0058 or BURPS1106A_A1289 or BURPS1106A_A3153 or MetaCyc_GHVF_5372_MONOMER or MetaCyc_GHVF_619_MONOMER or MetaCyc_GHVF_620_MONOMER or MetaCyc_GHVF_1218_MONOMER or MetaCyc_GHVF_2257_MONOMER or MetaCyc_GHVF_4143_MONOMER or MetaCyc_GHVF_2397_MONOMER | -
MNXR4008_i: 4-carboxymethylbut-3-en-4-olide enol-lactonohydrolase | H2O + 5-oxo-4,5-dihydro-2-furylacetate ⇌ H(+) + 3-oxoadipate | intracellular | 3.1.1.24 | BURPS1106A_A0057 or MetaCyc_GHVF_3974_MONOMER or MetaCyc_GHVF_4142_MONOMER | -
MNXR3657_i: 5-oxo-2,5-dihydrofuran-2-acetate delta3-delat2-isomerase | 5-oxo-2,5-dihydro-2-furylacetate ⇌ 5-oxo-4,5-dihydro-2-furylacetate | intracellular | 5.3.3.4 | BURPS1106A_A2568 or MetaCyc_GHVF_6650_MONOMER | -
MNXR8533_i: Glutaconyl-1-CoA carboxy-lyase | H(+) + trans-glutaconyl-CoA ⇌ CO(2) + crotonoyl-CoA(4-) | intracellular | 1.3.8.6, 4.1.1.70 | MetaCyc_GHVF_3222_MONOMER | -
MNXR3656_i: 2,5-Dihydro-5-oxofuran-2-acetate lyase (decyclizing) | H(+) + cis,cis-muconate ⇌ 5-oxo-2,5-dihydro-2-furylacetate | intracellular | 5.5.1.1 | BURPS1106A_A2566 or MetaCyc_GHVF_6648_MONOMER | -
MNXR59574_i: R03966 | (3E)-2-oxohex-3-enedioate ⇌ (3E)-2-oxohex-3-enedioate | intracellular | 5.3.2.-, 5.3.2.6 | BURPS1106A_A2435 | -